47678.1147 (emmamglass/PATHGENN): Drug metabolism - other enzymes
Organism: Bacteroides caccae
9 reactions and 11 genes.
The model file names no subsystems; reactions are grouped by the subsystem or pathway that their identifiers have in BiGG, VMH, KEGG or MetaCyc, so a group may be only a fragment of its pathway.
The model names genes by KEGG entries, such as bcac:CGC64_08240. These are probably homologs, not this organism's own genes.

1. 6-Methylthiopurine 5'-Monophosphate Ribonucleotide:Diphosphate Phospho-D-Ribosyltransferase, EC 2.4.2.8
   6-Methylmercaptopurine + PRPP ⇌ 6-Methylthioinosine-5'-monophosphate + PPi + H+  (cytosol)
   Genes: bcac:CGC64_08240

2. 6-Thioinosine 5'-Monophosphate:Diphosphate Phospho-D-Ribosyltransferase, EC 2.4.2.8
   Mercaptopurine + PRPP ⇌ 6-Thioinosine 5'-monophosphate + PPi + H+  (cytosol)
   Genes: bcac:CGC64_08240

3. 6-thioinosine 5'-monophosphate:NAD+ oxidoreductase, EC 1.1.1.205
   H2O + NAD + 6-Thioinosine 5'-monophosphate ⇌ 6-Thioxanthine 5'-monophosphate + NADH + H+  (cytosol)
   Genes: mjh:JH146_0021 or tha:TAM4_493 or bcac:CGC64_06000

4. 6-Thioxanthine 5'-Monophosphate:L-Glutamine Amido-Ligase (Amp-Forming), EC 6.3.5.2
   6-Thioxanthine 5'-monophosphate + H2O + ATP + L-Glutamine ⇌ 6-Thioguanosine monophosphate + PPi + AMP + L-Glutamate + 3 H+  (cytosol)
   Genes: bcac:CGC64_01010 or bcac:CGC64_07680

5. 6-Thioguanosine Monophosphate:Diphosphate Phospho-D-Ribosyltransferase, EC 2.4.2.8
   Thioguanine + PRPP ⇌ 6-Thioguanosine monophosphate + PPi + H+  (cytosol)
   Genes: bcac:CGC64_08240

6. 5-fluorouridine:phosphate alpha-D-ribosyltransferase, EC 2.4.2.3
   5-FU + Ribose 1-phosphate → 5-Fluorouridine + Phosphate  (cytosol)
   Genes: bcac:CGC64_08915

7. ATP:5-fluorouridine 5'-phosphotransferase, EC 2.7.1.48
   5-Fluorouridine + ATP ⇌ 5-Fluorouridine monophosphate + ADP + H+  (cytosol)
   Genes: bcac:CGC64_01260 or bcac:CGC64_09795

8. ATP:5-fluorodeoxyuridine 5'-phosphotransferase, EC 2.7.1.21
   Floxuridine + ATP ⇌ 5-Fluorodeoxyuridine monophosphate + ADP + H+  (cytosol)
   Genes: bcac:CGC64_00480

9. 5'-deoxy-5-fluorocytidine aminohydrolase, EC 3.5.4.5
   5'-Deoxy-5-fluorocytidine + H2O + H+ ⇌ Doxifluridine + NH3  (cytosol)
   Genes: bcac:CGC64_15945